Chlorocyclohexane and chlorobenzene degradation in Stanieria cyanosphaera (strain ATCC 29371 / PCC 7437)
Subsystem of Path2Models BMID000000142565, a genome-scale metabolic model of Stanieria cyanosphaera (strain ATCC 29371 / PCC 7437). It holds 7 reactions and 4 genes.
The model assigns no subsystems; reactions are grouped by the KEGG pathway of their KEGG reaction, so a group may be only a fragment of its pathway. Arrows are two-way because the pipeline did not curate directions.

1. 4-carboxymethylenebut-2-en-4-olide lactonohydrolase, EC 3.1.1.45
   H2O + trans-dienelactone ⇌ H(+) + maleylacetate  (intracellular)
   Genes: Sta7437_0744 or Sta7437_1956 or Sta7437_3987

2. 4-Carboxymethylenebut-2-en-4-olide lactonohydrolase, EC 3.1.1.45
   H2O + 4-carboxylatomethylenebut-2-en-4-olide ⇌ H(+) + maleylacetate  (intracellular)
   Genes: Sta7437_0744 or Sta7437_1956 or Sta7437_3987

3. Chloroacetic acid halidohydrolase, EC 3.8.1.10, 3.8.1.2, 3.8.1.3, 3.8.1.9
   H(+) + glycolate + Cl(-) ⇌ chloroacetate + H2O  (intracellular)
   Genes: Sta7437_1539

4. 4-carboxymethylenebut-2-en-4-olide lactonohydrolase, EC 3.1.1.45
   H2O + 2,5-dichloro-trans-dienelactone ⇌ H(+) + 2,5-dichloro-4-oxohex-2-enedioate(2-)  (intracellular)
   Genes: Sta7437_0744 or Sta7437_1956 or Sta7437_3987

5. R05511, EC 3.1.1.45
   H2O + cis-2-chloro-4-carboxylatomethylenebut-2-en-1,4-olide ⇌ H(+) + 2-chloromaleylacetate  (intracellular)
   Genes: Sta7437_0744 or Sta7437_1956 or Sta7437_3987

6. Protoanemonin lactonohydrolase, EC 3.1.1.45
   H2O + protoanemonin ⇌ H(+) + cis-Acetylacrylate  (intracellular)
   Genes: Sta7437_0744 or Sta7437_1956 or Sta7437_3987

7. 2,3,5-trichlorodienelactone lactonohydrolase, EC 3.1.1.45
   H2O + 2,3,5-Trichlorodienelactone ⇌ H(+) + 2,3,5-trichloromaleylacetic acid  (intracellular)
   Genes: Sta7437_0744 or Sta7437_1956 or Sta7437_3987

Genes: Sta7437_0744, Sta7437_1956, Sta7437_3987, Sta7437_1539